Gut microbiome atlas model msp_0878: genome-scale metabolic model of Bifidobacterium gallinarum == saeculare  (metagenomic species pangenome msp_0878)
An automatically built model of a metagenomic species pangenome from the Human Gut Microbiome Atlas. It has no gene rules.

The model has 1332 reactions, 1365 metabolites and 0 genes. Metabolites by compartment: cytosol 1223, boundary 141, extracellularC 1.
The model file names no subsystems; reactions are grouped by the subsystem or pathway that their identifiers have in BiGG, VMH, KEGG or MetaCyc, so a group may be only a fragment of its pathway.

Subsystems (reactions, genes):
- Reactions with no subsystem: 376, 0
- Transport: 152, 0
- Exchange and demand reactions: 132, 0
- Purine metabolism: 51, 0
- Fatty acid biosynthesis: 40, 0
- Cysteine and methionine metabolism: 25, 0
- Pyrimidine metabolism: 24, 0
- Arginine and proline metabolism: 21, 0
- Glycolysis / Gluconeogenesis: 17, 0
- Glycine, serine and threonine metabolism: 17, 0
- Phenylalanine, tyrosine and tryptophan biosynthesis: 17, 0
- Galactose metabolism: 16, 0
- Terpenoid backbone biosynthesis: 16, 0
- Aminoacyl-tRNA biosynthesis: 16, 0
- Starch and sucrose metabolism: 15, 0
- One carbon pool by folate: 14, 0
- Amino sugar and nucleotide sugar metabolism: 13, 0
- Alanine, aspartate and glutamate metabolism: 13, 0
- Valine, leucine and isoleucine biosynthesis: 13, 0
- Histidine metabolism: 13, 0
- Lysine biosynthesis: 13, 0
- Nicotinate and nicotinamide metabolism: 11, 0
- Pentose and glucuronate interconversions: 11, 0
- Pentose phosphate pathway: 11, 0
- Pantothenate and CoA biosynthesis: 10, 0
- Porphyrin and chlorophyll metabolism: 10, 0
- Thiamine metabolism: 10, 0
- Vitamin B6 metabolism: 9, 0
- Glycerolipid metabolism: 9, 0
- Butanoate metabolism: 9, 0
- Fatty Acid Degradation: 9, 0
- Citrate cycle (TCA cycle): 8, 0
- Ubiquinone and other terpenoid-quinone biosynthesis: 8, 0
- Glycerophospholipid metabolism: 8, 0
- Fructose and mannose metabolism: 8, 0
- Propanoate metabolism: 8, 0
- Peptidoglycan biosynthesis: 8, 0
- Glutathione metabolism: 7, 0
- Valine, leucine and isoleucine degradation: 7, 0
- Drug metabolism - other enzymes: 7, 0
- Taurine and hypotaurine metabolism: 6, 0
- Streptomycin biosynthesis: 6, 0
- Folate biosynthesis: 6, 0
- Pyruvate metabolism: 5, 0
- beta-Alanine metabolism: 5, 0
- Chloroalkane and chloroalkene degradation: 5, 0
- Nitrogen metabolism: 4, 0
- Riboflavin metabolism: 4, 0
- Lysine degradation: 4, 0
- Glyoxylate and dicarboxylate metabolism: 4, 0
- Inositol phosphate metabolism: 4, 0
- Primary bile acid biosynthesis: 4, 0
- Aminobenzoate degradation: 4, 0
- Sphingolipid metabolism: 4, 0
- Tyrosine metabolism: 4, 0
- Phenylalanine metabolism: 3, 0
- D-Glutamine and D-glutamate metabolism: 3, 0
- Carbon fixation in photosynthetic organisms: 3, 0
- Benzoate degradation: 3, 0
- Nitrotoluene degradation: 3, 0
- D-Alanine metabolism: 2, 0
- Sulfur metabolism: 2, 0
- Methane metabolism: 2, 0
- Biotin metabolism: 2, 0
- Synthesis and degradation of ketone bodies: 2, 0
- Cyanoamino acid metabolism: 2, 0
- Tryptophan metabolism: 2, 0
- Phosphonate and phosphinate metabolism: 2, 0
- Selenocompound metabolism: 2, 0
- Limonene and pinene degradation: 2, 0
- Naphthalene degradation: 2, 0
- tetrahydropteridine recycling: 2, 0
- Lipoic acid metabolism: 2, 0
- (aminomethyl)phosphonate degradation: 1, 0
- nylon-6 oligomer degradation: 1, 0
- pyruvate fermentation to acetate and lactate I: 1, 0
- superoxide radicals degradation: 1, 0
- S-methyl-5-thio-alpha-D-ribose 1-phosphate degradation II: 1, 0
- choline-O-sulfate degradation: 1, 0
- Biosynthesis of siderophore group nonribosomal peptides: 1, 0
- succinoglycan biosynthesis: 1, 0
- Retinol metabolism: 1, 0
- L-lysine biosynthesis I: 1, 0
- C5-Branched dibasic acid metabolism: 1, 0
- Ascorbate and aldarate metabolism: 1, 0
- methylglyoxal degradation VI: 1, 0
- superpathway of seleno-compound metabolism: 1, 0
- Caprolactam degradation: 1, 0
- Steroid hormone biosynthesis: 1, 0
- 4-hydroxyphenylacetate degradation: 1, 0
- D-Arginine and D-ornithine metabolism: 1, 0
- lactose degradation II: 1, 0
- Phenylpropanoid biosynthesis: 1, 0
- Chlorocyclohexane and chlorobenzene degradation: 1, 0
- Butirosin and neomycin biosynthesis: 1, 0
- Biosynthesis of ansamycins: 1, 0
- Metabolism of xenobiotics by cytochrome P450: 1, 0
- long-chain fatty acid activation: 1, 0
- S-adenosyl-L-methionine cycle I: 1, 0
- Ether lipid metabolism: 1, 0
- Glycosphingolipid biosynthesis - ganglio series: 1, 0
- Penicillin and cephalosporin biosynthesis: 1, 0
- UREA CYCLE: 1, 0
- vancomycin resistance I: 1, 0
- Biosynthesis of unsaturated fatty acids: 1, 0
- enterobacterial common antigen biosynthesis: 1, 0
- superpathway of cytosolic glycolysis (plants), pyruvate dehydrogenase and TCA cycle: 1, 0
- superpathway of fatty acid biosynthesis II (plant): 1, 0
- superpathway of branched chain amino acid biosynthesis: 1, 0
- spermine and spermidine degradation I: 1, 0
- ketogluconate metabolism: 1, 0
- ATP biosynthesis: 1, 0
- L-leucine degradation I: 1, 0

Biomass reaction Biomass_Bacteria: 54.613 H2O + 59.98 ATP + 0.001787 NAD + 4.5e-05 NADH + 0.000335 NADPH + 0.000112 NADP + 0.000168 CoA + 0.01128 NH3 + 0.000223 FAD + 0.000223 Pyridoxal phosphate + 0.000223 S-Adenosyl-L-methionine + 0.000279 Acetyl-CoA + 0.2557 L-Glutamate + 0.000223 Heme + 0.003008 Mn2+ + 0.5953 Glycine + 0.003008 Zn2+ + 0.4991 L-Alanine + 0.2091 GTP + 0.3334 L-Lysine + 0.2342 L-Aspartate + 0.000223 GSH + 0.00376 Sulfate + 0.2874 L-Arginine + 0.1298 CTP + 0.2557 L-Glutamine + 0.2097 L-Serine + 0.000223 TPP + 0.003008 Cu2+ + 0.1493 L-Methionine + 0.1401 UTP + 0.004512 Ca2+ + 0.05523 L-Tryptophan + 0.18 L-Phenylalanine + 0.134 L-Tyrosine + 3.1e-05 Malonyl-CoA + 9.8e-05 Succinyl-CoA + 0.08899 L-Cysteine + 0.000223 Tetrahydrofolate + 0.004512 Cl- + 0.4378 L-Leucine + 0.02481 dATP + 0.03327 Putrescine + 0.0921 L-Histidine + 0.000223 5-10-Methylenetetrahydrofolate + 0.2148 L-Proline + 0.2342 L-Asparagine + 0.003008 Co2+ + 0.4119 L-Valine + 0.2465 L-Threonine + 0.000223 10-Formyltetrahydrofolate + 0.000223 Chorismate + 0.000223 Riboflavin + 0.02561 dGTP + 0.007519 Mg + 0.006744 Spermidine + 0.2823 L-Isoleucine + 0.000223 5-Methyltetrahydrofolate + 0.02561 dCTP + 0.02481 TTP + 0.000223 Siroheme + 5.5e-05 Bactoprenyl diphosphate + 0.006767 Fe2+ + 0.006767 fe3 + 0.001345 two linked disacharide tripeptide murein units (uncrosslinked, middle of chain) + 0.000605 two disacharide linked murein units, tripeptide crosslinked tetrapeptide (A2pm->D-ala) (middle of chain) + 0.005381 two linked disacharide tetrapeptide murein units (uncrosslinked, middle of chain) + 0.005448 two disacharide linked murein units, tetrapeptide corsslinked tetrapeptide (A2pm->D-ala) (middle of chain) + 0.000673 three disacharide linked murein units (tetrapeptide crosslinked tetrapeptide (A2pm->D-ala) & tetrapeptide corsslinked tetrapeptide (A2pm->D-ala)) (middle of chain) => 59.81 ADP + 58.8062 Phosphate + 0.7498 PPi + 59.81 H+ + Biomass